Cofactor and Prosthetic Group Biosynthesis in Acholeplasma modicum ATCC 29102
Subsystem of EMBL GEMs Acholeplasma modicum ATCC 29102, a genome-scale metabolic model of Acholeplasma modicum ATCC 29102. It holds 33 reactions and 20 genes.
The model file names no subsystems; reactions are grouped by the subsystem or pathway that their identifiers have in BiGG, VMH, KEGG or MetaCyc, so a group may be only a fragment of its pathway.

1. Acyl-carrier protein synthase, EC 2.7.8.7
   Apoprotein + Coenzyme A -> Acyl carrier protein + H+ + Adenosine 3',5'-bisphosphate  (cytosol)
   Genes: WP_026391571.1

2. Dihydrofolate synthase, EC 6.3.2.17
   ATP + Dihydropteroate + L-Glutamate -> ADP + 7,8-Dihydrofolate + H+ + Phosphate  (cytosol)
   Genes: WP_026391446.1

3. Dihydrofolate reductase, EC 1.5.1.3
   7,8-Dihydrofolate + H+ + Nicotinamide adenine dinucleotide phosphate - reduced <-> Nicotinamide adenine dinucleotide phosphate + 5,6,7,8-Tetrahydrofolate  (cytosol)
   Genes: WP_026391392.1

4. GTP cyclohydrolase I, EC 3.5.4.16
   GTP + H2O -> 2-Amino-4-hydroxy-6-(erythro-1,2,3-trihydroxypropyl)dihydropteridine triphosphate + Formate + H+  (cytosol)

5. Dihydroneopterin triphosphate pyrophosphatase, EC 3.6.1.67
   2-Amino-4-hydroxy-6-(erythro-1,2,3-trihydroxypropyl)dihydropteridine triphosphate + H2O -> Dihydroneopterin monophosphate + H+ + Diphosphate  (cytosol)
   Genes: WP_026391874.1 or WP_051615857.1 or WP_084301336.1

6. Dihydroneopterin monophosphate dephosphorylase, EC 3.6.1.-
   Dihydroneopterin monophosphate + H2O -> Dihydroneopterin + Phosphate  (cytosol)
   Genes: WP_026391874.1 or WP_051615857.1 or WP_084301336.1

7. GTP diphosphokinase, EC 2.7.6.5
   ATP + GTP -> AMP + Guanosine 3'-diphosphate 5'-triphosphate + H+  (cytosol)
   Genes: WP_051615672.1

8. Guanosine 3'-diphosphate 5'-triphosphate 3'-diphosphatase, EC 3.1.7.2
   Guanosine 3'-diphosphate 5'-triphosphate + H2O -> GTP + Diphosphate  (cytosol)

9. Isopentenyl-diphosphate D-isomerase, EC 5.3.3.2
   Isopentenyl diphosphate <-> Dimethylallyl diphosphate  (cytosol)
   Genes: WP_051615626.1

10. Dimethylallyltranstransferase, EC 2.5.1.1
   Dimethylallyl diphosphate + Isopentenyl diphosphate -> Geranyl diphosphate + Diphosphate  (cytosol)

11. Geranyltranstransferase, EC 2.5.1.10
   Geranyl diphosphate + Isopentenyl diphosphate -> Farnesyl diphosphate + Diphosphate  (cytosol)

12. Octaprenyl pyrophosphate synthase, EC 2.5.1.90
   Farnesyl diphosphate + 5 Isopentenyl diphosphate -> All-trans-Octaprenyl diphosphate + 5 Diphosphate  (cytosol)

13. 1,4-dihydroxy-2-naphthoate octaprenyltransferase
   1,4-Dihydroxy-2-naphthoate + All-trans-Octaprenyl diphosphate -> 2-Demethylmenaquinone 8 + CO2 + H+ + Diphosphate  (cytosol)

14. S-adenosylmethione:2-demethylmenaquinone methyltransferase
   2-Demethylmenaquinone 8 + S-Adenosyl-L-methionine -> S-Adenosyl-L-homocysteine + H+ + Menaquinone 8  (cytosol)

15. Undecaprenyl diphosphate synthase, EC 2.5.1, 2.5.1.31, 2.5.1.
   Farnesyl diphosphate + 8 Isopentenyl diphosphate -> 8 Diphosphate + Undecaprenyl diphosphate  (cytosol)
   Genes: WP_084301350.1

16. NAD diphosphatase, EC 3.6.1.9
   H2O + Nicotinamide adenine dinucleotide -> AMP + 2 H+ + NMN  (cytosol)
   Genes: WP_026391576.1 or WP_084301386.1

17. Nicotinamide-nucleotide adenylyltransferase, EC 2.7.7.18
   ATP + H+ + NMN -> Nicotinamide adenine dinucleotide + Diphosphate  (cytosol)
   Genes: WP_026392166.1

18. NAD synthase (nh3), EC 6.3.1.5
   ATP + Deamino-NAD+ + Ammonium -> AMP + H+ + Nicotinamide adenine dinucleotide + Diphosphate  (cytosol)
   Genes: WP_026392165.1

19. Naphthoate synthase, EC 4.1.3.36
   O-Succinylbenzoyl-CoA -> Coenzyme A + 1,4-Dihydroxy-2-naphthoate  (cytosol)

20. Pantetheine-phosphate adenylyltransferase, EC 2.7.7.3
   ATP + H+ + Pantetheine 4'-phosphate -> Dephospho-CoA + Diphosphate  (cytosol)
   Genes: WP_084301409.1

21. Dephospho-CoA kinase, EC 2.7.1.24
   ATP + Dephospho-CoA -> ADP + Coenzyme A + H+  (cytosol)
   Genes: WP_051615612.1

22. Riboflavin kinase, EC 2.7.1.26
   ATP + Riboflavin -> ADP + FMN + H+  (cytosol)
   Genes: WP_051615674.1

23. FMN adenylyltransferase, EC 2.7.7.2
   ATP + FMN + H+ -> Flavin adenine dinucleotide oxidized + Diphosphate  (cytosol)
   Genes: WP_051615674.1

24. Ribosylnicotinamide kinase, EC 2.7.1.22
   ATP + N Ribosylnicotinamide C11H15N2O5 -> ADP + H+ + NMN  (cytosol)

25. Thiamine kinase, EC 2.7.1.89
   ATP + Thiamin -> ADP + H+ + Thiamin monophosphate  (cytosol)

26. Thiamine-phosphate kinase, EC 2.7.4.16
   ATP + Thiamin monophosphate -> ADP + Thiamine diphosphate  (cytosol)
   Genes: WP_026391502.1

27. D-alanine transaminase
   D-Alanine + Pyridoxal 5'-phosphate -> Pyridoxamine 5'-phosphate + Pyruvate  (cytosol)
   Genes: WP_026392045.1

28. Pyridoxamine 5'-phosphate oxidase, EC 1.4.3.5
   H2O + O2 + Pyridoxamine 5'-phosphate -> Hydrogen peroxide + Ammonium + Pyridoxal 5'-phosphate  (cytosol)

29. Alanine transaminase
   L-Alanine + Pyridoxal 5'-phosphate -> Pyridoxamine 5'-phosphate + Pyruvate  (cytosol)
   Genes: WP_026392045.1

30. Pyridoxal 5-phosphate phosphatase, EC 3.1.3.74
   H2O + Pyridoxal 5'-phosphate -> Phosphate + Pyridoxal  (cytosol)
   Genes: WP_026391899.1 or WP_084301324.1

31. Pyridoxal kinase, EC 2.7.1.35
   ATP + Pyridoxal -> ADP + H+ + Pyridoxal 5'-phosphate  (cytosol)

32. Pyridoxine 5-phosphate phosphatase, EC 3.1.3.74
   H2O + Pyridoxine 5'-phosphate -> Phosphate + Pyridoxine  (cytosol)
   Genes: WP_026391899.1 or WP_084301324.1

33. Pyridoxine kinase, EC 2.7.1.35
   ATP + Pyridoxine -> ADP + H+ + Pyridoxine 5'-phosphate  (cytosol)